One subsystem of Recon3D_consistent (saracardoso/Metabolic_Models), a genome-scale metabolic model of Homo sapiens: 4 reactions and 2 genes.
The model file names no subsystems; reactions are grouped by the subsystem or pathway that their identifiers have in BiGG, VMH, KEGG or MetaCyc, so a group may be only a fragment of its pathway.

- Monodehydroascorbate -> Dehydroascorbate in the cytosol. RE2898C, no gene assigned.
- Dehydroascorbate + 2 Reduced glutathione -> L-Ascorbate + Oxidized glutathione + H+ in the cytosol. Dehydroascorbate oxidoreductase, no gene assigned.
- L-Ascorbate + 3 H+ + 2 Superoxide anion -> Dehydroascorbate + 2 Hydrogen peroxide in the cytosol. Ascorbic Acid Oxidase, no gene assigned.
- Dehydroascorbate + NADPH -> L-Ascorbate + NADP+ in the cytosol. Dehydroascorbate Reductase, encoded by GLRX or GLRX2 or GLRX2.

Genes: GLRX, GLRX2

Subsystem: Vitamin C metabolism